Fluorobenzoate degradation in Escherichia coli EC1865
Subsystem of AGORA2 Escherichia coli EC1865, a genome-scale metabolic model of Escherichia coli EC1865, version 2.01. It holds 3 reactions and 1 gene.

- 3-Fluorocyclohexadiene-cis,cis-1,2-diol-1-carboxylate + NAD+ => 3-Fluorocatechol + CO2 + NADH in the cytosol. 3-fluorocyclohexadiene-cis,cis-1,2-diol-1-carboxylate:NAD+oxidoreductase (decarboxylating), encoded by WP_000347630.1.
- 4-Fluorocyclohexadiene-cis,cis-1,2-diol-1-carboxylate + NAD+ <=> 4-Fluorocatechol + CO2 + NADH in the cytosol. 4-fluorocyclohexadiene-cis,cis-1,2-diol-1-carboxylate:NAD+oxidoreductase (decarboxylating), encoded by WP_000347630.1.
- 5-Fluorocyclohexadiene-cis,cis-1,2-diol-1-carboxylate + NAD+ <=> 4-Fluorocatechol + CO2 + NADH in the cytosol. 5-Fluorocyclohexadiene-cis,cis-1,2-diol-1-carboxylate:NAD+oxidoreductase (decarboxylating), encoded by WP_000347630.1.